One subsystem of ModelinRefCondition_pre8 (SystemsBioinformatics/cbmpy), a genome-scale metabolic model of an organism or community that the file does not name: 7 reactions.
The model file names no subsystems; reactions are grouped by the subsystem or pathway that their identifiers have in BiGG, VMH, KEGG or MetaCyc, so a group may be only a fragment of its pathway.

- 2 Oxidized ferredoxin + Phytyl diphosphate + 1,4-Dihydroxy-2-naphthoate => H+ + CO2 + Diphosphate + 2 Reduced ferredoxin + Demethylphylloquinone in the cytosol. 1,4-dihydroxy-2-naphthoate phytyltransferase, no gene assigned.
- H+ + Homogentisate + Phytyl diphosphate => CO2 + Diphosphate + 2-Methyl-6-phytylquinol in the cytosol. homogenitisate phytyltransferase (EC 2.5.1.115), no gene assigned.
- 2-Methyl-6-phytylquinol => delta-Tocopherol in the cytosol. tocopherol cyclase (d) (EC 5.5.1.24), no gene assigned.
- S-Adenosyl-L-methionine + delta-Tocopherol <=> H+ + S-Adenosyl-L-homocysteine + beta-Tocopherol in the cytosol. tocopherol O-methyltransferase(2) (EC 2.1.1.95), no gene assigned.
- S-Adenosyl-L-methionine + 2-Methyl-6-phytylquinol <=> H+ + S-Adenosyl-L-homocysteine + 2,3-Dimethyl-5-phytylquinol in the cytosol. 2-methyl-6-phytylbenzoquinone methyltransferase (EC 2.1.1.295), no gene assigned.
- 2,3-Dimethyl-5-phytylquinol <=> gamma-Tocopherol in the cytosol. tocopherol cyclase (g) (EC 5.5.1.24), no gene assigned.
- S-Adenosyl-L-methionine + gamma-Tocopherol <=> H+ + S-Adenosyl-L-homocysteine + alpha-Tocopherol in the cytosol. tocopherol O-methyltransferase (EC 2.1.1.95), no gene assigned.

Subsystem: Ubiquinone and other pterpenoids biosynthesis